Sulfur metabolism in an organism or community that the file does not name
Subsystem of bin91.mdl (vicru93/Community-scale-metabolic-modelling-in-AD), a genome-scale metabolic model of an organism or community that the file does not name. It holds 3 reactions and 1 gene.
The model file names no subsystems; reactions are grouped by the subsystem or pathway that their identifiers have in BiGG, VMH, KEGG or MetaCyc, so a group may be only a fragment of its pathway.

1. adenosine 3',5'-bisphosphate,sulfite:oxidized-thioredoxin oxidoreductase (3'-phosphoadenosine-5'-phosphosulfate -forming), EC 1.8.4.8
   3-phosphoadenylylsulfate + trdrd → Adenosine 3-5-bisphosphate + H+ + Sulfite + trdox  (cytosol)
   Genes: bin91.fa_assembly.RAST.CDS.1545
   KEGG R02021; MetaNetX MNXR102376

2. Sulfite:ferricytochrome-c oxidoreductase, EC 1.8.2.1
   2 Cytochrome c3+ + H2O + Sulfite → 2 Cytochrome c2+ + Sulfate + 3 H+  (cytosol)
   Rhea 14284; KEGG R00528; MetaNetX MNXR138974

3. L-homocysteine hydrogen-sulfide-lyase (deaminating; 2-oxobutanoate-forming), EC 4.4.1.2
   H2O + Homocysteine → NH3 + H+ + 2-Oxobutyrate + H2S  (cytosol)
   Rhea 14504, 14502; KEGG R01283; MetaNetX MNXR106902, MNXR139032